SGB_006 (petemeng/metagenomics-best-practices): EXC-STARCH-N27
Organism: an organism or community that the file does not name
14 reactions and 5 genes.

reaction | equation | compartment | EC | gene rule | PMID
ATP phosphohydrolase (protein-secreting) | H2O + ATP → Phosphate + H+ + ADP | cytosol | 7.1.2.2 | SGB_006__k141_19014_5 or SGB_006__k141_14579_5 or SGB_006__k141_47639_6 | -
ATP phosphohydrolase (disaccharide-importing) | H2O [cytosol] + ATP [cytosol] + Amylotriose [extracellular space] → Phosphate [cytosol] + H+ [cytosol] + ADP [cytosol] + Amylotriose [cytosol] | several | 7.5.2.1 | SGB_006__k141_14579_5 or SGB_006__k141_47639_6 | -
alpha-amylase | Starch ⇌ Dextrin | cytosol | 3.2.1.1 | SGB_006__k141_43756_4 | -
alpha or beta glcosidase (acting on maltotridecaose) | 6 H2O + Maltotridecaose-e0 → D-Glucose + 6 Maltose | extracellular space | 3.2.1.1 | SGB_006__k141_43756_4 | -
Maltose-ABC transport | H2O [cytosol] + ATP [cytosol] + Maltose [extracellular space] → Phosphate [cytosol] + H+ [cytosol] + Maltose [cytosol] + ADP [cytosol] | several | 3.6.3.18, 3.6.3.19, 3.A.1.1.- | SGB_006__k141_14579_5 or SGB_006__k141_47639_6 | -
alpha or beta glcosidase (acting on maltooctaose) | 3 H2O + Maltooctaose-e0 → 4 Maltose | extracellular space | 3.2.1.1 | SGB_006__k141_43756_4 | -
alpha or beta glcosidase (acting on maltohexose) | 2 H2O + Maltohexaose-e0 → 3 Maltose | extracellular space | 3.2.1.1 | SGB_006__k141_43756_4 | -
alpha or beta glcosidase (acting on maltoundecaose) | 5 H2O + Maltoundecaose-e0 → D-Glucose + 5 Maltose | extracellular space | 3.2.1.1 | SGB_006__k141_43756_4 | -
gamma-amylase (exo, acting on n=27 starch) | 26 H2O + starch (n=27, 3xalpha1-6, 23xalpha1-4)-e0 → 27 D-Glucose | extracellular space | 3.2.1.3 | SGB_006__k141_12648_2 | -
gamma-amylase (exo, acting on maltotridecaose) | 12 H2O + Maltotridecaose-e0 → 13 D-Glucose | extracellular space | 3.2.1.3 | SGB_006__k141_12648_2 | -
gamma-amylase (exo, acting on Maltoundecaose) | 10 H2O + Maltoundecaose-e0 → 11 D-Glucose | extracellular space | 3.2.1.3 | SGB_006__k141_12648_2 | -
gamma-amylase (exo, acting on Maltooctaose) | 7 H2O + Maltooctaose-e0 → 8 D-Glucose | extracellular space | 3.2.1.3 | SGB_006__k141_12648_2 | -
gamma-amylase (exo, acting on Maltohexaose) | 5 H2O + Maltohexaose-e0 → 6 D-Glucose | extracellular space | 3.2.1.3 | SGB_006__k141_12648_2 | -
gamma-amylase (exo, acting on n=19 starch) | 18 H2O + starch (n=19, 3xalpha1-6, 15xalpha1-4)-e0 → 19 D-Glucose | extracellular space | 3.2.1.3 | SGB_006__k141_12648_2 | -